Cyanoamino acid metabolism in Helicobacter pylori Aklavik117
Subsystem of Path2Models BMID000000142149, a genome-scale metabolic model of Helicobacter pylori Aklavik117. It holds 6 reactions and 4 genes.
The model assigns no subsystems; reactions are grouped by the KEGG pathway of their KEGG reaction, so a group may be only a fragment of its pathway. Arrows are two-way because the pipeline did not curate directions.

reaction | equation | compartment | EC | gene rule | PMID
MNXR2619_i: 5,10-Methylenetetrahydrofolate:glycine hydroxymethyltransferase | (6R)-5,10-methylenetetrahydrofolate + H2O + glycine <-> L-serine + (6S)-5,6,7,8-tetrahydrofolate | intracellular | 2.1.2.1 | HPAKL117_00915 | -
MNXR41383_i: (5-Glutamyl)-peptide:amino-acid 5-glutamyltransferase | H2O + gamma-Glutamyl-beta-cyanoalanine <-> H(+) + 3-cyano-L-alaninate + L-glutamate | intracellular | 2.3.2.2 | HPAKL117_05245 | -
MNXR59575_i: gamma-Glutamyl-beta-aminopropiononitrile amidohydrolase | H2O + gamma-glutamyl-beta-aminopropiononitrile <-> β-aminopropionitrile + L-glutamate | intracellular | 2.3.2.2 | HPAKL117_05245 | -
MNXR2273_i: Formamide amidohydrolase | formamide + H2O <-> NH4(+) + formate | intracellular | 3.5.1.49 | HPAKL117_05870 | -
MNXR842_i: L-Asparagine amidohydrolase | NH4(+) + L-aspartate(1-) <-> L-asparagine zwitterion + H2O | intracellular | 3.5.1.1, 3.5.1.38, 3.5.5.4 | HPAKL117_03410 | -
MNXR844_i: L-aspartate:ammonia ligase (AMP-forming) | H(+) + diphosphate(3-) + AMP + L-asparagine zwitterion <-> NH4(+) + ATP + L-aspartate(1-) | intracellular | 6.3.1.1, 6.3.5.4 | HPAKL117_03410 | -

Genes: HPAKL117_03410, HPAKL117_00915, HPAKL117_05245, HPAKL117_05870